38284.26 (emmamglass/ProbioticsAndWomensHealth): Thiamine metabolism
Organism: Corynebacterium accolens
9 reactions and 10 genes.
The model file names no subsystems; reactions are grouped by the subsystem or pathway that their identifiers have in BiGG, VMH, KEGG or MetaCyc, so a group may be only a fragment of its pathway.
Identifiers like cfc:CFLV_06220 are KEGG genes, often of other species, which seem to stand in for this genome's matching genes.

1. Hydroxymethylpyrimidine Kinase (Phosphorylating), EC 2.7.1.49
   Toxopyrimidine + ATP <-> ADP + H+ + 4-Amino-5-phosphomethyl-2-methylpyrimidine  (cytosol)
   Genes: cfc:CFLV_06220

2. Hydroxymethylpyrimidine Phosphokinase, EC 2.7.4.7
   4-Amino-5-phosphomethyl-2-methylpyrimidine + ATP <-> ADP + 4-Amino-2-methyl-5-diphosphomethylpyrimidine  (cytosol)
   Genes: cfc:CFLV_06220

3. Tmp-Ppase, EC 2.5.1.3
   4-Methyl-5--2-phosphoethyl-thiazole + 4-Amino-2-methyl-5-diphosphomethylpyrimidine + H+ <-> PPi + Thiamine phosphate  (cytosol)
   Genes: cfn:CFAL_04895 or ccj:UL81_05890

4. Rxnqt-4191.D, EC 3.1.3.-, 3.1.3.100, 3.1.3.2
   Thiamine phosphate + H2O -> Thiamin + Phosphate + H+  (cytosol)
   Genes: cstr:CBE89_10120 or psuu:Psuf_007680 or cee:CENDO_00585

5. Thiamin Diphosphate Phosphohydrolase, EC 3.6.1.15
   TPP + H2O <-> Phosphate + H+ + Thiamine phosphate  (cytosol)
   Genes: cstr:CBE89_10120 or psuu:Psuf_007680

6. ATP:thiamin-phosphate phosphotransferase, EC 2.7.4.16
   ATP + Thiamine phosphate -> ADP + TPP  (cytosol)
   Genes: cfc:CFLV_05640

7. Hydroxyethylthiazole Kinase, EC 2.7.1.50
   4-Methyl-5--2-hydroxyethyl-thiazole + ATP <-> ADP + H+ + 4-Methyl-5--2-phosphoethyl-thiazole  (cytosol)
   Genes: cfc:CFLV_06230

8. glycine oxidase, EC 1.4.3.19
   Glycine -> Iminoglycine + 2 H+  (cytosol)
   Genes: cfn:CFAL_04890

9. 1-Deoxy-D-Xylulose-5-Phosphate Synthase, EC 2.2.1.7
   Pyruvate + H+ + Glyceraldehyde3-phosphate -> CO2 + 1-deoxy-D-xylulose5-phosphate  (cytosol)
   Genes: csp:WM42_2535